# Staphylococcus aureus infection - Staphylococcus aureus subsp. aureus ED98
KEGG pathway sad05150
Organism: Staphylococcus aureus subsp. aureus ED98 (Prokaryotes > Bacteria > Bacilli > Staphylococcus)
Projected from a reference pathway through KEGG orthologs, so not all of it need apply to this organism.
Class: Human Diseases > Infectious disease: bacterial

Staphylococcus aureus can cause multiple forms of infections ranging from superficial skin infections to food poisoning and life-threatening infections. The organism has several ways to divert the effectiveness of the immune system: secreting immune modulating proteins that inhibit complement activation and neutrophil chemotaxis or lysis, modulating the sensitivity to cationic antimicrobial peptides (such as defensin) by increasing the positive net charge of its cytoplasmic membrane, and expression of superantigens that prevent development of a normal immune response or cause an emetic response when ingested.

Genes:
  clfB (SAAV_2699): Clumping factor ClfB, fibrinogen binding protein [K14192]
  isdA (SAAV_1096): LPXTG cell wall surface anchor protein [K14193]
  sdrD (SAAV_0525): sdrD protein [K14194]
  sdrC (SAAV_0524): sdrC protein [K14194]
  sdrE (SAAV_0526): sdrE protein [K14194]
  SAAV_2562: LPXTG-motif protein [K14195]
  SAAV_2484: IgG-binding protein SBI [K14197]
  SAAV_0194: hypothetical protein [K14199]
  SAAV_1127: fibrinogen-binding protein precursor-related protein [K14199]
  efb (SAAV_1126): fibrinogen-binding protein [K14200]
  clfA (SAAV_0757): clumping factor A [K14201]
  SAAV_0370: superantigen-like protein [K23586]
  SAAV_1124: formyl peptide receptor-like 1 inhibitory protein [K14203]
  SAAV_0369: superantigen-like protein [K23587]
  SAAV_0376: superantigen-like protein [K23587]
  map (SAAV_2006): map protein, programmed [K14204]
  SAAV_0942: surface protein, putative [K14204]
  SAAV_0623: cationic antimicrobial peptide transport system ATP-binding protein [K19079]
  SAAV_0624: cationic antimicrobial peptide transport system permease protein [K19080]
  dltA (SAAV_0893): D-alanine--poly(phosphoribitol) ligase subunit 1 [K03367; EC 6.1.1.13]
  dltB (SAAV_0894): DltB protein [K03739]
  dltC (SAAV_0895): D-alanine--poly(phosphoribitol) ligase subunit 2 [K14188; EC 6.1.1.13]
  dltD (SAAV_0896): DltD protein [K03740]
  fmtC (SAAV_1340): fmtC protein [K14205; EC 2.3.2.3]
  aur (SAAV_2706): zinc metalloproteinase aureolysin [K01401; EC 3.4.24.29]
  SAAV_2072: leukocidin subunit precursor, putative [K11038]
  SAAV_2073: Aerolysin/leukocidin family protein [K11038]
  lukD (SAAV_1828): leukotoxin LukD [K11038]
  lukE (SAAV_1829): leukotoxin LukE [K11038]
  hlgA (SAAV_2485): gamma-hemolysin, component A [K11038]
  hlgC (SAAV_2486): gamma hemolysin, component C [K11038]
  hlgB (SAAV_2487): gamma hemolysin, component B [K11038]
  sem (SAAV_1839): staphylococcal enterotoxin M [K11040]
  seo (SAAV_1840): staphylococcal enterotoxin O [K11040]
  seg (SAAV_1834): staphylococcal enterotoxin G [K11040]
  sen (SAAV_1835): staphylococcal enterotoxin N [K11040]
  yent1 (SAAV_1836): staphylococcal enterotoxin Yent1 [K11040]
  sei (SAAV_1838): staphylococcal enterotoxin I [K11040]
  SAAV_1593: putative enterotoxin [K11040]
  SAAV_1141: exfoliative toxin, putative [K11041]

Compounds on the reference map, across all species:
FMLP; Lipoteichoic acid
